Valine, leucine and isoleucine biosynthesis in an organism or community that the file does not name
Subsystem of 1496.5983.PATRIC.KEGGprot.bhi (csbl/cdifficile_diet_interactions), a genome-scale metabolic model of an organism or community that the file does not name. It holds 14 reactions and 10 genes.
The model file names no subsystems; reactions are grouped by the subsystem or pathway that their identifiers have in BiGG, VMH, KEGG or MetaCyc, so a group may be only a fragment of its pathway.
Gene identifiers with a prefix, such as bbp:BBPR_0840, appear to be sequence matches in KEGG and can belong to other species.

1. Valine--Pyruvate Aminotransferase (rxn29946_c), EC 2.6.1.66
   L-Valine + Pyruvate <=> L-Alanine + 3-Methyl-2-oxobutanoate  (cytosol)
   Genes: bbp:BBPR_0840

2. 2-Isopropylmalate Synthase (rxn30151_c), EC 2.3.3.13, 4.1.3.12
   H2O + Acetyl-CoA + 3-Methyl-2-oxobutanoate => 2-Isopropylmalate + CoA + H+  (cytosol)
   Genes: cdc:CD196_0862 or csci:HDCHBGLK_03218

3. Isopropylmalate Isomerase (rxn27543_c), EC 4.2.1.33
   2-Isopropylmalate <=> 2-Isopropylmaleate + H2O  (cytosol)
   Genes: cdf:CD630_09900 or cdf:CD630_09910

4. Isopropylmalate Isomerase (rxn33015_c), EC 4.2.1.33
   3-Isopropylmalate <=> H2O + 2-Isopropylmaleate  (cytosol)
   Genes: cdf:CD630_09900 or cdf:CD630_09910

5. (R)-2-Methylmalate Hydro-Lyase (rxn32196_c), EC 4.2.1.35
   D-Citramalate <=> H2O + Citraconate  (cytosol)
   Genes: cdf:CD630_09900 or cdf:CD630_09910

6. 2-methylmaleate hydratase (rxn33387_c)
   Citraconate + H2O <=> D-erythro-3-Methylmalate  (cytosol)
   Genes: cdf:CD630_09900 or cdf:CD630_09910

7. (2R,3S)-3-methylmalate:NAD+ oxidoreductase (rxn32091_c), EC 1.1.1.85
   NAD + D-erythro-3-Methylmalate => NADH + CO2 + 2-Oxobutyrate  (cytosol)
   Genes: cdf:CD630_09920

8. Acetolactate Synthase (rxn27667_c), EC 2.2.1.6
   Pyruvate + H+ + 2-Oxobutyrate <=> CO2 + 2-Aceto-2-hydroxybutanoate  (cytosol)
   Genes: cdc:CD196_1437

9. (S)-2-Aceto-2-hydroxybutanoate:NADP+ oxidoreductase (isomerizing) (rxn32798_c), EC 1.1.1.86, 5.4.99.3
   2-Aceto-2-hydroxybutanoate <=> (R)-3-Hydroxy-3-methyl-2-oxopentanoate  (cytosol)
   Genes: cdc:CD196_1436

10. (R)-2,3-Dihydroxy-3-methylpentanoate:NADP+ oxidoreductase (rxn31982_c), EC 1.1.1.86
   NADP + 2,3-Dihydroxy-3-methylvalerate <=> NADPH + H+ + (R)-3-Hydroxy-3-methyl-2-oxopentanoate  (cytosol)
   Genes: cdc:CD196_1436

11. Dihydroxy-Acid Dehydratase (rxn27818_c), EC 4.2.1.9
   2,3-Dihydroxy-3-methylvalerate => H2O + 3MOP  (cytosol)
   Genes: cdf:CD630_20140 or cdc:CD196_1884

12. (S)-2-Acetolactate methylmutase (rxn32500_c), EC 1.1.1.86, 5.4.99.3
   (2S)-2-hydroxy-2-methyl-3-oxobutanoate <=> 2-Oxo-3-hydroxyisovalerate  (cytosol)
   Genes: cdc:CD196_1436

13. (R)-2,3-Dihydroxy-3-methylbutanoate:NADP+ oxidoreductase (rxn31783_c), EC 1.1.1.86
   NADP + 2,3-Dihydroxy-isovalerate <=> NADPH + H+ + 2-Oxo-3-hydroxyisovalerate  (cytosol)
   Genes: cdc:CD196_1436

14. (2R,3S)-3-isopropylmalate:NAD+ oxidoreductase (rxn37956_c), EC 1.1.1.85
   NAD + 3-Isopropylmalate <=> 2-isopropyl-3-oxosuccinate + NADH + H+  (cytosol)
   Genes: cdf:CD630_09920